Propanoate metabolism in Jonquetella anthropi E3_33 E1
Subsystem of 645512.3 (emmamglass/ProbioticsAndWomensHealth), a genome-scale metabolic model of Jonquetella anthropi E3_33 E1. It holds 4 reactions and 7 genes.
The model file names no subsystems; reactions are grouped by the subsystem or pathway that their identifiers have in BiGG, VMH, KEGG or MetaCyc, so a group may be only a fragment of its pathway.
Identifiers like cpor:BED41_01550 are KEGG genes, often of other species, which seem to stand in for this genome's matching genes.

1. Acetoacetyl-CoA:acetate CoA-transferase, EC 2.8.3.-, 2.8.3.8
   Acetate + Acetoacetyl-CoA ⇌ Acetyl-CoA + Acetoacetate  (cytosol)
   Genes: cpor:BED41_01550 or cpor:BED41_01555

2. Malonyl-Coa:Pyruvate Carboxytransferase, EC 2.1.3.1
   Pyruvate + Malonyl-CoA ⇌ Acetyl-CoA + Oxaloacetate  (cytosol)
   Genes: ars:ADJ73_02380

3. Propanoate:CoA ligase (ADP-forming), EC 6.2.1.13
   Propionate + ATP + CoA ⇌ ADP + Phosphate + Propionyl-CoA  (cytosol)
   Genes: shc:Shell_1213 or tag:Tagg_0726

4. ATP:propanoate phosphotransferase, EC 2.7.2.1, 2.7.2.15
   ATP + Propionate ⇌ Propionyl phosphate + ADP  (cytosol)
   Genes: sbr:SY1_13130 or achr:C2U31_11105